A KEGG organism pathway
Organism: Zingiber officinale (ginger) (Eukaryotes > Plants > Monocots > Ginger family) (part 2 of 7)
Genes are placed on KEGG's reference pathway by orthology. The organism may not use every step.

[Reaction sequence 9]
3. (S)-4-Amino-5-oxopentanoate <=> 5-Aminolevulinate. 5-Aminolevulinate <=> (S)-4-Amino-5-oxopentanoate (R02272, EC 5.4.3.8). Catalysed by glutamate-1-semialdehyde 2,1-aminomutase: 122027132, 122030057, 122031913, 122034449.
4. 5-Aminolevulinate <=> Porphobilinogen. 2 5-Aminolevulinate <=> Porphobilinogen + 2 H2O (R00036, EC 4.2.1.24). Catalysed by porphobilinogen synthase: 122031895, 122034373.
5. Porphobilinogen <=> Hydroxymethylbilane. 4 Porphobilinogen + H2O <=> Hydroxymethylbilane + 4 Ammonia (R00084, EC 2.5.1.61). Catalysed by hydroxymethylbilane synthase: 122012331, 122015750, 122021268, 122024807.
6. Hydroxymethylbilane <=> Uroporphyrinogen III. Hydroxymethylbilane <=> Uroporphyrinogen III + H2O (R03165, EC 4.2.1.75). Catalysed by uroporphyrinogen-III synthase: 122051386, 122055704.
7. Uroporphyrinogen III <=> Coproporphyrinogen III. Uroporphyrinogen III <=> Coproporphyrinogen III + 4 CO2 (R03197, EC 4.1.1.37). Catalysed by uroporphyrinogen decarboxylase: 122027209, 122029587, 122050966, 122055540.
8. Coproporphyrinogen III <=> Protoporphyrinogen IX. Coproporphyrinogen III + Oxygen <=> Protoporphyrinogen IX + 2 CO2 + 2 H2O (R03220, EC 1.3.3.3). Catalysed by coproporphyrinogen III oxidase: 121991972, 121995881.
9. Protoporphyrinogen IX <=> Protoporphyrin. Protoporphyrinogen IX + 3 Oxygen <=> Protoporphyrin + 3 Hydrogen peroxide (R03222, EC 1.3.3.4). Catalysed by protoporphyrinogen/coproporphyrinogen III oxidase: 122010073, 122015956, 122020542, 122024025.
10. Protoporphyrin <=> Heme. Protoporphyrin + Fe2+ <=> Heme + 2 H+ (R00310, EC 4.98.1.1). Catalysed by protoporphyrin/coproporphyrin ferrochelatase: 121970560, 121971996, 121975633, 121977019, 121980046, 121987827, 122051441, 122055656.

[Reaction sequence 10 (genes listed for only part of it)]
1. Chorismate <=> Isochorismate (R01717, EC 5.4.4.2). Catalysed by menaquinone-specific isochorismate synthase: 122035899, 122035936; isochorismate synthase / 2-succinyl-5-enolpyruvyl-6-hydroxy-3-cyclohexene-1-carboxylate synthase / 2-succinyl-6-hydroxy-2,4-cyclohexadiene-1-carboxylate synthase / o-succinylbenzoate synthase: 122012754, 122017478.
2. Isochorismate <=> 2-Succinyl-5-enolpyruvyl-6-hydroxy-3-cyclohexene-1-carboxylate. Isochorismate + 2-Oxoglutarate <=> 2-Succinyl-5-enolpyruvyl-6-hydroxy-3-cyclohexene-1-carboxylate + CO2 (R08165, EC 2.2.1.9). Catalysed by isochorismate synthase / 2-succinyl-5-enolpyruvyl-6-hydroxy-3-cyclohexene-1-carboxylate synthase / 2-succinyl-6-hydroxy-2,4-cyclohexadiene-1-carboxylate synthase / o-succinylbenzoate synthase: 122012754, 122017478.
3. 2-Succinyl-5-enolpyruvyl-6-hydroxy-3-cyclohexene-1-carboxylate <=> (1R,6R)-6-Hydroxy-2-succinylcyclohexa-2,4-diene-1-carboxylate. 2-Succinyl-5-enolpyruvyl-6-hydroxy-3-cyclohexene-1-carboxylate <=> (1R,6R)-6-Hydroxy-2-succinylcyclohexa-2,4-diene-1-carboxylate + Pyruvate (R08166, EC 4.2.99.20). Catalysed by isochorismate synthase / 2-succinyl-5-enolpyruvyl-6-hydroxy-3-cyclohexene-1-carboxylate synthase / 2-succinyl-6-hydroxy-2,4-cyclohexadiene-1-carboxylate synthase / o-succinylbenzoate synthase: 122012754, 122017478.
4. (1R,6R)-6-Hydroxy-2-succinylcyclohexa-2,4-diene-1-carboxylate <=> 2-Succinylbenzoate. 2-Succinylbenzoate + H2O <=> (1R,6R)-6-Hydroxy-2-succinylcyclohexa-2,4-diene-1-carboxylate (R04031, EC 4.2.1.113). Catalysed by isochorismate synthase / 2-succinyl-5-enolpyruvyl-6-hydroxy-3-cyclohexene-1-carboxylate synthase / 2-succinyl-6-hydroxy-2,4-cyclohexadiene-1-carboxylate synthase / o-succinylbenzoate synthase: 122012754, 122017478.
5. 2-Succinylbenzoate <=> 2-Succinylbenzoyl-CoA. ATP + 2-Succinylbenzoate + CoA <=> AMP + Diphosphate + 2-Succinylbenzoyl-CoA (R04030, EC 6.2.1.26). Catalysed by o-succinylbenzoate---CoA ligase: 121971534, 121976119.
6. 2-Succinylbenzoyl-CoA <=> 1,4-Dihydroxy-2-naphthoyl-CoA. 2-Succinylbenzoyl-CoA <=> 1,4-Dihydroxy-2-naphthoyl-CoA + H2O (R07263, EC 4.1.3.36). Catalysed by naphthoate synthase: 122027177, 122029932, 122032657, 122035083.
7. 1,4-Dihydroxy-2-naphthoyl-CoA <=> 1,4-Dihydroxy-2-naphthoate. 1,4-Dihydroxy-2-naphthoyl-CoA + H2O <=> 1,4-Dihydroxy-2-naphthoate + CoA (R07262, EC 3.1.2.28). Catalysed by 1,4-dihydroxy-2-naphthoyl-CoA hydrolase: 121980945, 121984833, 122000389, 122003940, 122043475, 122043476, 122048011.
8. 1,4-Dihydroxy-2-naphthoate => 2-Carboxy-1,4-naphthoquinone. Reaction R12254. No gene is listed for this step.
9. 2-Carboxy-1,4-naphthoquinone + Phytyl diphosphate <=> 2-Phytyl-1,4-naphthoquinone. Phytyl diphosphate + 2-Carboxy-1,4-naphthoquinone <=> 2-Phytyl-1,4-naphthoquinone + Diphosphate + CO2 (R12255, EC 2.5.1.130). Catalysed by 2-carboxy-1,4-naphthoquinone phytyltransferase: 121980673, 122038017.
10. 2-Phytyl-1,4-naphthoquinone <=> Demethylphylloquinol. 2-Phytyl-1,4-naphthoquinone + NADPH + H+ <=> Demethylphylloquinol + NADP+ (R11061, EC 1.6.5.12). Catalysed by demethylphylloquinone reductase: 122008689, 122016738.
11. Demethylphylloquinol <=> Phylloquinol. Demethylphylloquinol + S-Adenosyl-L-methionine <=> Phylloquinol + S-Adenosyl-L-homocysteine (R04994, EC 2.1.1.329). Catalysed by demethylphylloquinol methyltransferase: 122010220, 122017803.

[Reaction sequence 11]
1. GTP <=> 2,5-Diamino-6-(5-phospho-D-ribosylamino)pyrimidin-4(3H)-one. GTP + 4 H2O <=> Formate + 2,5-Diamino-6-(5-phospho-D-ribosylamino)pyrimidin-4(3H)-one + 2 Orthophosphate (R00425, EC 3.5.4.25). Catalysed by 3,4-dihydroxy 2-butanone 4-phosphate synthase / GTP cyclohydrolase II: 121970686, 121975769, 122000853, 122005144, 122012766, 122015476.
2. 2,5-Diamino-6-(5-phospho-D-ribosylamino)pyrimidin-4(3H)-one <=> 5-Amino-6-(5'-phosphoribosylamino)uracil. 2,5-Diamino-6-(5-phospho-D-ribosylamino)pyrimidin-4(3H)-one + H2O <=> 5-Amino-6-(5'-phosphoribosylamino)uracil + Ammonia (R03459, EC 3.5.4.26). Catalysed by diaminohydroxyphosphoribosylaminopyrimidine deaminase / 5-amino-6-(5-phosphoribosylamino)uracil reductase: 121980965, 121984853, 122032387, 122035118.
3. 5-Amino-6-(5'-phosphoribosylamino)uracil <=> 5-Amino-6-(5'-phospho-D-ribitylamino)uracil. 5-Amino-6-(5'-phospho-D-ribitylamino)uracil + NADP+ <=> 5-Amino-6-(5'-phosphoribosylamino)uracil + NADPH + H+ (R03458, EC 1.1.1.193). Catalysed by diaminohydroxyphosphoribosylaminopyrimidine deaminase / 5-amino-6-(5-phosphoribosylamino)uracil reductase: 121980965, 121984853, 122032387, 122035118.
4. 5-Amino-6-(5'-phospho-D-ribitylamino)uracil <=> 5-Amino-6-(1-D-ribitylamino)uracil. 5-Amino-6-(5'-phospho-D-ribitylamino)uracil + H2O <=> 5-Amino-6-(1-D-ribitylamino)uracil + Orthophosphate (R07280, EC 3.1.3.104). Catalysed by FMN hydrolase / 5-amino-6-(5-phospho-D-ribitylamino)uracil phosphatase: 121971982, 121977004; 5-amino-6-(5-phospho-D-ribitylamino)uracil phosphatase: 122000923, 122005210, 122032139, 122034744.
5. New starting compound: D-Ribulose 5-phosphate <=> L-3,4-Dihydroxybutan-2-one 4-phosphate. D-Ribulose 5-phosphate <=> L-3,4-Dihydroxybutan-2-one 4-phosphate + Formate (R07281, EC 4.1.99.12). Catalysed by 3,4-dihydroxy 2-butanone 4-phosphate synthase / GTP cyclohydrolase II: 121970686, 121975769, 122000853, 122005144, 122012766, 122015476.
6. 5-Amino-6-(1-D-ribitylamino)uracil + L-3,4-Dihydroxybutan-2-one 4-phosphate <=> 6,7-Dimethyl-8-(D-ribityl)lumazine. 5-Amino-6-(1-D-ribitylamino)uracil + L-3,4-Dihydroxybutan-2-one 4-phosphate <=> 6,7-Dimethyl-8-(D-ribityl)lumazine + 2 H2O + Orthophosphate (R04457, EC 2.5.1.78). Catalysed by 6,7-dimethyl-8-ribityllumazine synthase: 122041239, 122045737.
7. 6,7-Dimethyl-8-(D-ribityl)lumazine <=> Riboflavin. 2 6,7-Dimethyl-8-(D-ribityl)lumazine <=> Riboflavin + 5-Amino-6-(1-D-ribitylamino)uracil (R00066, EC 2.5.1.9). Catalysed by riboflavin synthase: 122007782, 122016746.
8. Riboflavin <=> FMN. ATP + Riboflavin <=> ADP + FMN (R00549, EC 2.7.1.26). Catalysed by riboflavin kinase / FMN hydrolase: 121992862, 121995008, 121996839, 122000547, 122004099.
9. FMN <=> FAD. ATP + FMN <=> Diphosphate + FAD (R00161, EC 2.7.7.2). Catalysed by FAD synthetase: 121971329, 121976337.

[Reaction sequence 12]
1. D-Glyceraldehyde 3-phosphate + Pyruvate <=> 1-Deoxy-D-xylulose 5-phosphate. Pyruvate + D-Glyceraldehyde 3-phosphate <=> 1-Deoxy-D-xylulose 5-phosphate + CO2 (R05636, EC 2.2.1.7). Catalysed by 1-deoxy-D-xylulose-5-phosphate synthase: 121979243, 121979370, 121979372, 121979373, 121984002, 121984003, 121984004, 121988496, 121989456, 121997372, 121998401, 121998402, 122001545, 122002966, 122005842, 122007218, 122007928, 122014226, 122040603, 122045132, 122051277, 122051838, 122055809, 122056369.
2. 1-Deoxy-D-xylulose 5-phosphate <=> 2-C-Methyl-D-erythritol 4-phosphate. 2-C-Methyl-D-erythritol 4-phosphate + NADP+ <=> 1-Deoxy-D-xylulose 5-phosphate + NADPH + H+ (R05688, EC 1.1.1.267). Catalysed by 1-deoxy-D-xylulose-5-phosphate reductoisomerase: 121981915, 121985755, 122010235, 122016433, 122037593, 122037826.
3. 2-C-Methyl-D-erythritol 4-phosphate <=> 4-(Cytidine 5'-diphospho)-2-C-methyl-D-erythritol. 2-C-Methyl-D-erythritol 4-phosphate + CTP <=> 4-(Cytidine 5'-diphospho)-2-C-methyl-D-erythritol + Diphosphate (R05633, EC 2.7.7.60). Catalysed by 2-C-methyl-D-erythritol 4-phosphate cytidylyltransferase: 121991584, 122038957.
4. 4-(Cytidine 5'-diphospho)-2-C-methyl-D-erythritol <=> 2-Phospho-4-(cytidine 5'-diphospho)-2-C-methyl-D-erythritol. 4-(Cytidine 5'-diphospho)-2-C-methyl-D-erythritol + ATP <=> 2-Phospho-4-(cytidine 5'-diphospho)-2-C-methyl-D-erythritol + ADP (R05634, EC 2.7.1.148). Catalysed by 4-diphosphocytidyl-2-C-methyl-D-erythritol kinase: 121988991, 121988994, 121995288, 121997931, 122011484, 122016295.
5. 2-Phospho-4-(cytidine 5'-diphospho)-2-C-methyl-D-erythritol <=> 2-C-Methyl-D-erythritol 2,4-cyclodiphosphate. 2-Phospho-4-(cytidine 5'-diphospho)-2-C-methyl-D-erythritol <=> 2-C-Methyl-D-erythritol 2,4-cyclodiphosphate + CMP (R05637, EC 4.6.1.12). Catalysed by 2-C-methyl-D-erythritol 2,4-cyclodiphosphate synthase: 121981314, 121985184, 122001894, 122006168.
6. 2-C-Methyl-D-erythritol 2,4-cyclodiphosphate <=> 1-Hydroxy-2-methyl-2-butenyl 4-diphosphate. 2-C-Methyl-D-erythritol 2,4-cyclodiphosphate + 2 Reduced ferredoxin <=> 1-Hydroxy-2-methyl-2-butenyl 4-diphosphate + H2O + 2 Oxidized ferredoxin (R08689, EC 1.17.7.1). Catalysed by (E)-4-hydroxy-3-methylbut-2-enyl-diphosphate synthase: 121982384, 121982386, 121986275, 121986276, 121989754, 121998706, 122042752, 122047260, 122051563, 122056090. Alternatively: 1-Hydroxy-2-methyl-2-butenyl 4-diphosphate + H2O + Oxidized flavodoxin <=> 2-C-Methyl-D-erythritol 2,4-cyclodiphosphate + Reduced flavodoxin (R10859, EC 1.17.7.3). Catalysed by (E)-4-hydroxy-3-methylbut-2-enyl-diphosphate synthase: 121982384, 121982386, 121986275, 121986276, 121989754, 121998706, 122042752, 122047260, 122051563, 122056090.
7. 1-Hydroxy-2-methyl-2-butenyl 4-diphosphate <=> Isopentenyl diphosphate. 1-Hydroxy-2-methyl-2-butenyl 4-diphosphate + 2 Reduced ferredoxin + 2 H+ <=> Isopentenyl diphosphate + 2 Oxidized ferredoxin + H2O (R05884, EC 1.17.7.4). Catalysed by 4-hydroxy-3-methylbut-2-en-1-yl diphosphate reductase: 121982087, 121985963, 121992415, 121992595, 122036424, 122041736, 122046262.
8. Isopentenyl diphosphate <=> Dimethylallyl diphosphate (R01123, EC 5.3.3.2). Catalysed by isopentenyl-diphosphate Delta-isomerase: 121969525, 121974658, 122041289, 122045783.

[Reaction sequence 13]
1. L-Aspartate <=> 4-Phospho-L-aspartate. ATP + L-Aspartate <=> ADP + 4-Phospho-L-aspartate (R00480, EC 2.7.2.4). Catalysed by aspartate kinase: 122036037, 122051362, 122053324, 122055730; bifunctional aspartokinase / homoserine dehydrogenase 1: 122018929, 122022639.
2. 4-Phospho-L-aspartate <=> L-Aspartate 4-semialdehyde. L-Aspartate 4-semialdehyde + Orthophosphate + NADP+ <=> 4-Phospho-L-aspartate + NADPH + H+ (R02291, EC 1.2.1.11). Catalysed by aspartate-semialdehyde dehydrogenase: 122020492, 122024274.
3. L-Aspartate 4-semialdehyde <=> (2S,4S)-4-Hydroxy-2,3,4,5-tetrahydrodipicolinate. L-Aspartate 4-semialdehyde + Pyruvate <=> (2S,4S)-4-Hydroxy-2,3,4,5-tetrahydrodipicolinate + H2O (R10147, EC 4.3.3.7). Catalysed by 4-hydroxy-tetrahydrodipicolinate synthase: 121985112, 122001893, 122006169, 122038417.
4. (2S,4S)-4-Hydroxy-2,3,4,5-tetrahydrodipicolinate <=> 2,3,4,5-Tetrahydrodipicolinate. 2,3,4,5-Tetrahydrodipicolinate + NAD+ + H2O <=> (2S,4S)-4-Hydroxy-2,3,4,5-tetrahydrodipicolinate + NADH + H+ (R04198, EC 1.17.1.8). Catalysed by 4-hydroxy-tetrahydrodipicolinate reductase: 122027469, 122030017. Alternatively: 2,3,4,5-Tetrahydrodipicolinate + NADP+ + H2O <=> (2S,4S)-4-Hydroxy-2,3,4,5-tetrahydrodipicolinate + NADPH + H+ (R04199, EC 1.17.1.8). Catalysed by 4-hydroxy-tetrahydrodipicolinate reductase: 122027469, 122030017.
5. 2,3,4,5-Tetrahydrodipicolinate <=> LL-2,6-Diaminoheptanedioate. LL-2,6-Diaminoheptanedioate + 2-Oxoglutarate <=> 2,3,4,5-Tetrahydrodipicolinate + L-Glutamate + H2O (R07613, EC 2.6.1.83). Catalysed by LL-diaminopimelate aminotransferase: 121970303, 121975392, 121988468, 121997352, 121999789, 122004743, 122042237, 122046768.
6. LL-2,6-Diaminoheptanedioate <=> meso-2,6-Diaminoheptanedioate (R02735, EC 5.1.1.7). Catalysed by diaminopimelate epimerase: 122007809, 122016209.
7. meso-2,6-Diaminoheptanedioate <=> L-Lysine. meso-2,6-Diaminoheptanedioate <=> L-Lysine + CO2 (R00451, EC 4.1.1.20). Catalysed by diaminopimelate decarboxylase: 122008655.

[Reaction sequence 14]
1. D-Fructose 6-phosphate <=> D-Mannose 6-phosphate. D-Mannose 6-phosphate <=> D-Fructose 6-phosphate (R00772, EC 5.3.1.8). Catalysed by mannose-6-phosphate isomerase: 121980565, 122002300, 122006556, 122037998.
2. D-Mannose 6-phosphate <=> D-Mannose 1-phosphate (R01818, EC 5.4.2.8). Catalysed by phosphomannomutase: 121971766, 121975882, 122002216, 122006476.
3. D-Mannose 1-phosphate <=> GDP-mannose. GTP + D-Mannose 1-phosphate <=> Diphosphate + GDP-mannose (R00885, EC 2.7.7.13). Catalysed by mannose-1-phosphate guanylyltransferase: 121971464, 121976194, 122000687, 122004981, 122011544, 122016444, 122017155, 122020949, 122021232, 122024848, 122031858, 122034386, 122052532.
4. GDP-mannose <=> GDP-L-galactose (R00889, EC 5.1.3.18). Catalysed by GDP-D-mannose 3', 5'-epimerase: 121972179, 121977197, 121982095, 121985972, 122051284, 122055803.
5. GDP-L-galactose <=> beta-L-Galactose 1-phosphate. GDP-L-galactose + D-Mannose 1-phosphate <=> beta-L-Galactose 1-phosphate + GDP-mannose (R07678, EC 2.7.7.69). Catalysed by GDP-L-galactose phosphorylase: 121967496, 121970238, 121975323, 121978328, 121999329, 122004264, 122008237, 122017276, 122024339, 122040801, 122045310, 122052724.
6. beta-L-Galactose 1-phosphate <=> L-Galactose. beta-L-Galactose 1-phosphate + H2O <=> L-Galactose + Orthophosphate (R07674, EC 3.1.3.93). Catalysed by inositol-phosphate phosphatase / L-galactose 1-phosphate phosphatase: 121979752, 121981732, 121984073, 121985600; inositol-phosphate phosphatase / L-galactose 1-phosphate phosphatase / histidinol-phosphatase: 121971558, 121972880, 121976096, 121978554, 121978561, 121978567.
7. L-Galactose <=> L-Galactono-1,4-lactone. L-Galactose + NAD+ <=> L-Galactono-1,4-lactone + NADH + H+ (R07675, EC 1.1.1.316). Catalysed by L-galactose dehydrogenase: 121970413, 121975486.
8. L-Galactono-1,4-lactone <=> Ascorbate. L-Galactono-1,4-lactone + 2 Ferricytochrome c <=> Ascorbate + 2 Ferrocytochrome c + 2 H+ (R00640, EC 1.3.2.3). Catalysed by L-galactono-1,4-lactone dehydrogenase: 121992252, 122010396, 122016917.

[Reaction sequence 15]
1. Geranylgeranyl diphosphate <=> ent-Copalyl diphosphate (R02068, EC 5.5.1.13). Catalysed by ent-copalyl diphosphate synthase: 121972022, 121977045, 122051412, 122055681.
2. ent-Copalyl diphosphate <=> ent-Kaurene. ent-Copalyl diphosphate <=> ent-Kaurene + Diphosphate (R05092, EC 4.2.3.19). Catalysed by ent-kaurene synthase: 121970368, 121970373, 121970374, 121972559, 121975450, 121975451, 121977709, 121977710, 121977711.
3. ent-Kaurene <=> Kaur-16-en-18-ol. ent-Kaurene + [Reduced NADPH---hemoprotein reductase] + Oxygen <=> Kaur-16-en-18-ol + [Oxidized NADPH---hemoprotein reductase] + H2O (R06291, EC 1.14.14.86). Catalysed by ent-kaurene oxidase: 121981708, 121985575.
4. Kaur-16-en-18-ol <=> Kaur-16-en-18-al. Kaur-16-en-18-ol + [Reduced NADPH---hemoprotein reductase] + Oxygen <=> Kaur-16-en-18-al + [Oxidized NADPH---hemoprotein reductase] + 2 H2O (R06292, EC 1.14.14.86). Catalysed by ent-kaurene oxidase: 121981708, 121985575.
5. Kaur-16-en-18-al <=> Kaur-16-en-18-oic acid. Kaur-16-en-18-al + [Reduced NADPH---hemoprotein reductase] + Oxygen <=> Kaur-16-en-18-oic acid + [Oxidized NADPH---hemoprotein reductase] + H2O (R06293, EC 1.14.14.86). Catalysed by ent-kaurene oxidase: 121981708, 121985575.
6. Kaur-16-en-18-oic acid <=> ent-7alpha-Hydroxykaur-16-en-19-oic acid. Kaur-16-en-18-oic acid + [Reduced NADPH---hemoprotein reductase] + Oxygen <=> ent-7alpha-Hydroxykaur-16-en-19-oic acid + [Oxidized NADPH---hemoprotein reductase] + H2O (R06294, EC 1.14.14.107). Catalysed by ent-kaurenoic acid monooxygenase: 121973813, 121973815, 121975874, 121977793, 122002203, 122006465.
7. ent-7alpha-Hydroxykaur-16-en-19-oic acid <=> Gibberellin A12 aldehyde. ent-7alpha-Hydroxykaur-16-en-19-oic acid + [Reduced NADPH---hemoprotein reductase] + Oxygen <=> Gibberellin A12 aldehyde + [Oxidized NADPH---hemoprotein reductase] + 2 H2O (R06295, EC 1.14.14.107). Catalysed by ent-kaurenoic acid monooxygenase: 121973813, 121973815, 121975874, 121977793, 122002203, 122006465.
8. Gibberellin A12 aldehyde <=> Gibberellin A12. Gibberellin A12 aldehyde + [Reduced NADPH---hemoprotein reductase] + Oxygen <=> Gibberellin A12 + [Oxidized NADPH---hemoprotein reductase] + H2O (R06297, EC 1.14.14.107). Catalysed by ent-kaurenoic acid monooxygenase: 121973813, 121973815, 121975874, 121977793, 122002203, 122006465.

[Reaction sequence 16]
1. Gibberellin A12 <=> Gibberellin A15 open lactone. Gibberellin A12 + 2-Oxoglutarate + Oxygen <=> Gibberellin A15 open lactone + Succinate + CO2 (R06322, EC 1.14.11.12). Catalysed by gibberellin-44 dioxygenase: 121973116, 121973224, 121974640, 121974867, 121992169, 121996117, 122052835, 122054229, 122055196.
2. Gibberellin A15 open lactone <=> Gibberellin A24. Gibberellin A15 open lactone + 2-Oxoglutarate + Oxygen <=> Gibberellin A24 + Succinate + CO2 + H2O (R06323, EC 1.14.11.12). Catalysed by gibberellin-44 dioxygenase: 121973116, 121973224, 121974640, 121974867, 121992169, 121996117, 122052835, 122054229, 122055196.
3. Gibberellin A24 <=> Gibberellin A9. Gibberellin A24 <=> Gibberellin A9 + CO2 (R06326, EC 1.14.11.12). Catalysed by gibberellin-44 dioxygenase: 121973116, 121973224, 121974640, 121974867, 121992169, 121996117, 122052835, 122054229, 122055196.
4. Gibberellin A9 <=> Gibberellin A4. Gibberellin A9 + 2-Oxoglutarate + Oxygen <=> Gibberellin A4 + Succinate + CO2 (R06336, EC 1.14.11.15). Catalysed by gibberellin 3beta-dioxygenase: 121982567, 121987196, 121990638, 121998312, 122026258, 122029150, 122053766, 122056452.
5. New starting compound: Gibberellin A53 <=> Gibberellin A44 diacid. Gibberellin A53 + 2-Oxoglutarate + Oxygen <=> Gibberellin A44 diacid + Succinate + CO2 (R05097, EC 1.14.11.12). Catalysed by gibberellin-44 dioxygenase: 121973116, 121973224, 121974640, 121974867, 121992169, 121996117, 122052835, 122054229, 122055196.
6. Gibberellin A44 diacid <=> Gibberellin A19. Gibberellin A44 diacid + 2-Oxoglutarate + Oxygen <=> Gibberellin A19 + Succinate + CO2 + H2O (R03806, EC 1.14.11.12). Catalysed by gibberellin-44 dioxygenase: 121973116, 121973224, 121974640, 121974867, 121992169, 121996117, 122052835, 122054229, 122055196.
7. Gibberellin A19 <=> Gibberellin A20. Gibberellin A19 + 2 2-Oxoglutarate + 2 Oxygen <=> Gibberellin A20 + 3 CO2 + 2 Succinate + H2O (R03807, EC 1.14.11.12). Catalysed by gibberellin-44 dioxygenase: 121973116, 121973224, 121974640, 121974867, 121992169, 121996117, 122052835, 122054229, 122055196.
8. Gibberellin A20 <=> Gibberellin A1. Gibberellin A20 + 2-Oxoglutarate + Oxygen <=> Gibberellin A1 + Succinate + CO2 (R03009, EC 1.14.11.15). Catalysed by gibberellin 3beta-dioxygenase: 121982567, 121987196, 121990638, 121998312, 122026258, 122029150, 122053766, 122056452.

[Reaction sequence 17]
1. Phosphoenolpyruvate + D-Erythrose 4-phosphate <=> 2-Dehydro-3-deoxy-D-arabino-heptonate 7-phosphate. Phosphoenolpyruvate + D-Erythrose 4-phosphate + H2O <=> 2-Dehydro-3-deoxy-D-arabino-heptonate 7-phosphate + Orthophosphate (R01826, EC 2.5.1.54). Catalysed by 3-deoxy-7-phosphoheptulonate synthase: 121981653, 121985516, 122000849, 122001679, 122005142, 122005975, 122009745, 122014950.
2. 2-Dehydro-3-deoxy-D-arabino-heptonate 7-phosphate <=> 3-Dehydroquinate. 2-Dehydro-3-deoxy-D-arabino-heptonate 7-phosphate <=> 3-Dehydroquinate + Orthophosphate (R03083, EC 4.2.3.4). Catalysed by 3-dehydroquinate synthase: 122042653, 122047159.
3. 3-Dehydroquinate <=> 3-Dehydroshikimate. 3-Dehydroquinate <=> 3-Dehydroshikimate + H2O (R03084, EC 4.2.1.10). Catalysed by 3-dehydroquinate dehydratase / shikimate dehydrogenase: 122020807, 122022748.
4. 3-Dehydroshikimate <=> Shikimate. Shikimate + NADP+ <=> 3-Dehydroshikimate + NADPH + H+ (R02413, EC 1.1.1.25). Catalysed by 3-dehydroquinate dehydratase / shikimate dehydrogenase: 122020807, 122022748.
5. Shikimate <=> Shikimate 3-phosphate. ATP + Shikimate <=> ADP + Shikimate 3-phosphate (R02412, EC 2.7.1.71). Catalysed by shikimate kinase: 122012718, 122015892, 122027595, 122029896.
6. Shikimate 3-phosphate <=> 5-O-(1-Carboxyvinyl)-3-phosphoshikimate. Phosphoenolpyruvate + Shikimate 3-phosphate <=> Orthophosphate + 5-O-(1-Carboxyvinyl)-3-phosphoshikimate (R03460, EC 2.5.1.19). Catalysed by 3-phosphoshikimate 1-carboxyvinyltransferase: 121969568, 121974701, 122036095, 122053367.
7. 5-O-(1-Carboxyvinyl)-3-phosphoshikimate <=> Chorismate. 5-O-(1-Carboxyvinyl)-3-phosphoshikimate <=> Chorismate + Orthophosphate (R01714, EC 4.2.3.5). Catalysed by chorismate synthase: 121991927, 121994765, 121995833, 122023572, 122054803.

[Reaction sequence 18 (genes listed for only part of it)]
1. Campesterol <=> 22alpha-Hydroxy-campesterol. Campesterol + Oxygen + [Reduced NADPH---hemoprotein reductase] <=> 22alpha-Hydroxy-campesterol + [Oxidized NADPH---hemoprotein reductase] + H2O (R07445, EC 1.14.14.178). Catalysed by steroid 22S-hydroxylase: 122008713, 122011363, 122013395, 122014363, 122015895, 122026256, 122026454, 122027838, 122028682, 122030413, 122030415, 122032511, 122034945; steroid 22S-hydroxylase: 122045268.
2. 22alpha-Hydroxy-campesterol <=> (22S)-22-Hydroxycampest-4-en-3-one. 22alpha-Hydroxy-campesterol + [Reduced NADPH---hemoprotein reductase] + Oxygen <=> (22S)-22-Hydroxycampest-4-en-3-one + [Oxidized NADPH---hemoprotein reductase] + 2 H2O (R07446, EC 1.14.19.79). Catalysed by 3beta,22alpha-dihydroxysteroid 3-dehydrogenase: 122027304, 122028724, 122036630, 122037555.
3. (22S)-22-Hydroxycampest-4-en-3-one <=> 22alpha-Hydroxy-5alpha-campestan-3-one. (22S)-22-Hydroxycampest-4-en-3-one + NADPH + H+ <=> 22alpha-Hydroxy-5alpha-campestan-3-one + NADP+ (R07447, EC 1.3.1.22). Catalysed by steroid 5-alpha-reductase: 121972536, 122008808, 122017271.
4. 22alpha-Hydroxy-5alpha-campestan-3-one <=> 3-Dehydro-6-deoxoteasterone. 22alpha-Hydroxy-5alpha-campestan-3-one + [Reduced NADPH---hemoprotein reductase] + Oxygen <=> 3-Dehydro-6-deoxoteasterone + [Oxidized NADPH---hemoprotein reductase] + H2O (R07791, EC 1.14.14.147). Catalysed by 3-epi-6-deoxocathasterone 23-monooxygenase: 122044032; 3-epi-6-deoxocathasterone 23-monooxygenase: 121976062.
5. 3-Dehydro-6-deoxoteasterone => 6-Deoxotyphasterol. Reaction R07473. No gene is listed for this step.
6. 6-Deoxotyphasterol <=> 6-Deoxocastasterone. 6-Deoxotyphasterol + NADPH + H+ + Oxygen <=> 6-Deoxocastasterone + NADP+ + H2O (R07474, EC 1.14.-.-). Catalysed by typhasterol/6-deoxotyphasterol 2alpha-hydroxylase: 121983816, 122012681, 122015188, 122029259, 122038289, 122038290, 122039949, 122043939, 122048512, 122049368.
7. 6-Deoxocastasterone <=> 6alpha-Hydroxycastasterone. 6-Deoxocastasterone + Oxygen + [Reduced NADPH---hemoprotein reductase] <=> 6alpha-Hydroxycastasterone + H2O + [Oxidized NADPH---hemoprotein reductase] (R07450, EC 1.14.14.179). Catalysed by brassinosteroid 6-oxygenase: 121975689, 122012212, 122017716, 122034502, 122039599, 122049062.
8. 6alpha-Hydroxycastasterone <=> Castasterone. 6alpha-Hydroxycastasterone + Oxygen + [Reduced NADPH---hemoprotein reductase] <=> Castasterone + 2 H2O + [Oxidized NADPH---hemoprotein reductase] (R07451, EC 1.14.14.179). Catalysed by brassinosteroid 6-oxygenase: 121975689, 122012212, 122017716, 122034502, 122039599, 122049062.

[Reaction sequence 19]
1. Acetyl-CoA <=> Acetoacetyl-CoA. 2 Acetyl-CoA <=> CoA + Acetoacetyl-CoA (R00238, EC 2.3.1.16, 2.3.1.9). Catalysed by acetyl-CoA C-acetyltransferase: 122026866, 122029512, 122032178, 122034576; acetyl-CoA acyltransferase 1: 121969969, 121975085, 121990097, 121993897, 122009325, 122015913, 122047595.
2. Acetoacetyl-CoA + Acetyl-CoA <=> (S)-3-Hydroxy-3-methylglutaryl-CoA. (S)-3-Hydroxy-3-methylglutaryl-CoA + CoA <=> Acetyl-CoA + H2O + Acetoacetyl-CoA (R01978, EC 2.3.3.10). Catalysed by hydroxymethylglutaryl-CoA synthase: 121989657, 121998607, 122051679, 122056210.
3. (S)-3-Hydroxy-3-methylglutaryl-CoA <=> (R)-Mevalonate. (R)-Mevalonate + CoA + 2 NADP+ <=> (S)-3-Hydroxy-3-methylglutaryl-CoA + 2 NADPH + 2 H+ (R02082, EC 1.1.1.34). Catalysed by hydroxymethylglutaryl-CoA reductase (NADPH): 121969888, 121974998, 121980478, 121981507, 121984392, 122008140, 122016369, 122038097.
4. (R)-Mevalonate <=> (R)-5-Phosphomevalonate. ATP + (R)-Mevalonate <=> ADP + (R)-5-Phosphomevalonate (R02245, EC 2.7.1.36). Catalysed by mevalonate kinase: 122020545, 122024528, 122030813, 122033314.
5. (R)-5-Phosphomevalonate <=> (R)-5-Diphosphomevalonate. ATP + (R)-5-Phosphomevalonate <=> ADP + (R)-5-Diphosphomevalonate (R03245, EC 2.7.4.2). Catalysed by phosphomevalonate kinase: 121989113, 121998074.
6. (R)-5-Diphosphomevalonate <=> Isopentenyl diphosphate. ATP + (R)-5-Diphosphomevalonate <=> ADP + Orthophosphate + Isopentenyl diphosphate + CO2 (R01121, EC 4.1.1.33). Catalysed by diphosphomevalonate decarboxylase: 121978605, 122002327, 122006586.
7. Isopentenyl diphosphate <=> Dimethylallyl diphosphate. Reaction R01123 (121969525, 121974658, 122041289, 122045783), as in step 8 of reaction sequence 12.

[Reaction sequence 20]
1. Chorismate <=> Anthranilate. Chorismate + Ammonia <=> Anthranilate + Pyruvate + H2O (R00985, EC 4.1.3.27). Catalysed by anthranilate synthase component I: 122001061, 122005347, 122017283, 122042001, 122046514, 122048872; anthranilate synthase component II: 122021056, 122023397. Alternatively: Chorismate + L-Glutamine <=> Anthranilate + Pyruvate + L-Glutamate (R00986, EC 4.1.3.27). Catalysed by anthranilate synthase component I: 122001061, 122005347, 122017283, 122042001, 122046514, 122048872; anthranilate synthase component II: 122021056, 122023397.
2. Anthranilate <=> N-(5-Phospho-D-ribosyl)anthranilate. N-(5-Phospho-D-ribosyl)anthranilate + Diphosphate <=> Anthranilate + 5-Phospho-alpha-D-ribose 1-diphosphate (R01073, EC 2.4.2.18). Catalysed by anthranilate phosphoribosyltransferase: 121980500, 122012309, 122016495, 122037995.
3. N-(5-Phospho-D-ribosyl)anthranilate <=> 1-(2-Carboxyphenylamino)-1-deoxy-D-ribulose 5-phosphate (R03509, EC 5.3.1.24). Catalysed by phosphoribosylanthranilate isomerase: 122041195, 122045697.
4. 1-(2-Carboxyphenylamino)-1-deoxy-D-ribulose 5-phosphate <=> Indoleglycerol phosphate. 1-(2-Carboxyphenylamino)-1-deoxy-D-ribulose 5-phosphate <=> Indoleglycerol phosphate + CO2 + H2O (R03508, EC 4.1.1.48). Catalysed by indole-3-glycerol phosphate synthase: 121991919, 121995824, 122001424, 122023392, 122031795, 122033377, 122033462, 122051161.
5. Indoleglycerol phosphate <=> L-Tryptophan. L-Serine + Indoleglycerol phosphate <=> L-Tryptophan + D-Glyceraldehyde 3-phosphate + H2O (R02722, EC 4.2.1.20). Catalysed by tryptophan synthase alpha chain: 122002076, 122006332, 122008459, 122011506, 122011507, 122015646, 122015789, 122016566; tryptophan synthase beta chain: 122027669, 122030003, 122037841, 122037842, 122053241, 122053243; tryptophan synthase beta chain: 121970920, 121976704.

[Reaction sequence 21]
1. Acetyl-CoA + Oxaloacetate <=> Citrate. Citrate + CoA <=> Acetyl-CoA + H2O + Oxaloacetate (R00351, EC 2.3.3.1). Catalysed by citrate synthase: 122019869, 122023624, 122031731, 122034324, 122043183, 122047708.
2. Citrate <=> cis-Aconitate. Citrate <=> cis-Aconitate + H2O (R01325, EC 4.2.1.3). Catalysed by aconitate hydratase: 121967612, 121970806, 121976801, 121980553, 121984460, 122016472, 122052850.
3. cis-Aconitate <=> Isocitrate. Isocitrate <=> cis-Aconitate + H2O (R01900, EC 4.2.1.3). Catalysed by aconitate hydratase: 121967612, 121970806, 121976801, 121980553, 121984460, 122016472, 122052850.
4. Isocitrate <=> Glyoxylate. Isocitrate <=> Succinate + Glyoxylate (R00479, EC 4.1.3.1). Catalysed by isocitrate/methylisocitrate lyase: 121968089, 122051094.
5. Acetyl-CoA + Glyoxylate <=> (S)-Malate. (S)-Malate + CoA <=> Acetyl-CoA + H2O + Glyoxylate (R00472, EC 2.3.3.9). Catalysed by malate synthase: 122031233, 122033757.
6. (S)-Malate <=> Oxaloacetate. (S)-Malate + NAD+ <=> Oxaloacetate + NADH + H+ (R00342, EC 1.1.1.37). Catalysed by malate dehydrogenase: 121992038, 121995957, 122040932, 122042530, 122045438, 122047045; malate dehydrogenase: 121975345, 121992668, 121993162, 121996628, 121997126, 122010255, 122016486, 122020348, 122021156, 122022755, 122023696, 122024987, 122034122, 122042397, 122046908.

[Reaction sequence 22]
1. L-Aspartate <=> 4-Phospho-L-aspartate. Reaction R00480 (122036037, 122051362, 122053324, 122055730, 122018929, 122022639), as in step 1 of reaction sequence 13.
2. 4-Phospho-L-aspartate <=> L-Aspartate 4-semialdehyde. Reaction R02291 (122020492, 122024274), as in step 2 of reaction sequence 13.
3. L-Aspartate 4-semialdehyde <=> L-Homoserine. L-Homoserine + NAD+ <=> L-Aspartate 4-semialdehyde + NADH + H+ (R01773, EC 1.1.1.3). Catalysed by bifunctional aspartokinase / homoserine dehydrogenase 1: 122018929, 122022639. Alternatively: L-Homoserine + NADP+ <=> L-Aspartate 4-semialdehyde + NADPH + H+ (R01775, EC 1.1.1.3). Catalysed by bifunctional aspartokinase / homoserine dehydrogenase 1: 122018929, 122022639.
4. L-Homoserine <=> O-Phospho-L-homoserine. ATP + L-Homoserine <=> ADP + O-Phospho-L-homoserine (R01771, EC 2.7.1.39). Catalysed by homoserine kinase: 122019085, 122019911, 122023926, 122043209.
5. O-Phospho-L-homoserine <=> L-Threonine. O-Phospho-L-homoserine + H2O <=> L-Threonine + Orthophosphate (R01466, EC 4.2.3.1). Catalysed by threonine synthase: 121970458, 121979250, 121983900, 122028879.

[Reaction sequence 23]
1. L-Phenylalanine <=> trans-Cinnamate. Reaction R00697 (121971250, 121971251, 121971253, 121976421, 121976422, 121976423, 121980934, 121984822, 121988754, 121997687, 122007921, 122007922, 122017157, 122051562, 122056089), as in step 1 of reaction sequence 3.
2. trans-Cinnamate <=> 4-Coumarate. Reaction R02253 (121967555, 121988665, 121997591, 122016214, 122031866, 122034341, 122041523, 122046034, 122047857, 122052786), as in step 2 of reaction sequence 3.
3. 4-Coumarate <=> p-Coumaroyl-CoA. Reaction R01616 (121967171, 121968584, 121969683, 121969848, 121974817, 121974968, 121980815, 121984690, 121992029, 121992030, 121995946, 121995949, 122000653, 122004942, 122018794, 122024408, 122026937, 122029363, 122032094, 122034217, 122037298, 122046452, 122046453, 122050622, 122052376, 122052377, 122052820, 122055064), as in step 4 of reaction sequence 3.

Name of this pathway: Biosynthesis of secondary metabolites - Zingiber officinale (ginger)
KEGG pathway zof01110
